One subsystem of AGORA2 Salmonella enterica subsp enterica serovar Enteritidis str CVM 69 4941, a genome-scale metabolic model of Salmonella enterica subsp enterica serovar Enteritidis str CVM 69 4941, version 2.01: 5 reactions and 6 genes.

1. Carnityl-CoA dehydratse, EC 4.2.1.149
   L-Carnitinyl-CoA <-> crotonobetainyl-CoA + H2O  (cytosol)
   Genes: SEEE4941_RS30520

2. 2,3-dihydroxybenzoate adenylate synthase, EC 2.7.7.58
   2,3-Dihydroxybenzoate + ATP + H+ -> (2,3-Dihydroxybenzoyl)adenylate + Diphosphate  (cytosol)
   Genes: SEEE4941_RS32205

3. NADPH protein-disulfide oxidoreductase
   NADP+ + Protein dithiol <-> H+ + NADPH + Protein disulfide  (cytosol)
   Genes: SEEE4941_RS26370

4. Tricarballylate oxidase
   Ubiquinone-8 + Tricarballylate -> cis-Aconitate + Ubiquinol-8  (cytosol)
   Genes: SEEE4941_RS43915 and SEEE4941_RS43920

5. Peptide-methionine thioredoxin-disulfide S-oxidoreductase
   H2O + Peptide-L-methionine + Oxidized thioredoxin <-> Peptide-L-methionine (R)-S-oxide + Reduced thioredoxin  (cytosol)
   Genes: SEEE4941_RS38555

Genes: SEEE4941_RS30520, SEEE4941_RS32205, SEEE4941_RS26370, SEEE4941_RS43915, SEEE4941_RS43920, SEEE4941_RS38555

Subsystem: Others